ArabidopsisCoreModel (emilpaulitz/PCM): methionine synthesis
Organism: an organism or community that the file does not name
3 reactions and 8 genes.

- 5-Methyltetrahydrofolate + L-Homocysteine -> 5,6,7,8-Tetrahydrofolate + L-Methionine in the cytosol. Met synthase (EC 2.1.1.14), encoded by MS3 or MS1 or MS2.
- L-Homocysteine + Adenosylmethionine -> L-Methionine + Adenosylhomocysteine in the cytosol. H-Cys S-Met-transf. (EC 2.1.1.10), encoded by HMT-1 or HMT-2 or HMT3.
- H2O + Adenosylhomocysteine <-> Adenosine + L-Homocysteine in the cytosol. aH-Cysase (EC 3.13.2.1), encoded by SAHH2 or SAHH1.